Oxidoreduction of electron transfer metabolites in an organism or community that the file does not name
Subsystem of SRR9220350.asm1 (Gibbons-Lab/2021_microbiome_course_data), a genome-scale metabolic model of an organism or community that the file does not name. It holds 3 reactions and 5 genes.
The model file names no subsystems; reactions are grouped by the subsystem or pathway that their identifiers have in BiGG, VMH, KEGG or MetaCyc, so a group may be only a fragment of its pathway.

1. FORMATE-DEHYDROGENASE-NADP+-RXN (FDH6r)
   Formate + NADP+ → CO2 + NADPH  (cytosol)
   Genes: k141_98_21 or k141_99_44

2. NADH dehydrogenase (ubiquinone-8 & 3.5 protons) (NADH6), EC 1.6.5.3
   4.5 H+ [cytosol] + NADH [cytosol] + Ubiquinone-8 [cytosol] → 3.5 H+ [extracellular space] + NAD+ [cytosol] + Ubiquinol-8 [cytosol]
   Genes: k141_51_14
   MetaNetX MNXR101873

3. Succinyl-coA reductase (NADPH) (SSCOARy), EC 1.2.1.76
   H+ + NADPH + Succinyl-CoA ⇌ CoA + NADP+ + Succinic semialdehyde  (cytosol)
   Genes: k141_102_32 or k141_13_21
   Rhea 26450, 26451; KEGG R09280; MetaNetX MNXR104542